# Cardiolipin Biosynthesis CL(22:5(4Z,7Z,10Z,13Z,16Z)/18:4(6Z,9Z,12Z,15Z)/18:1(9Z)/14:0) (SMP0708392)

Organism: Rattus norvegicus
Category: Metabolite Pathway / Metabolic

## Description
Cardiolipin (CL) is an important component of the inner mitochondrial membrane where it constitutes about 20% of the total lipid composition. It is essential for the optimal function of numerous enzymes that are involved in mitochondrial energy metabolism (Wikipedia). Cardiolipin biosynthesis occurs mainly in the mitochondria, but there also exists an alternative synthesis route for CDP-diacylglycerol that takes place in the endoplasmic reticulum. This second route may supplement this pathway. All membrane-localized enzymes are coloured dark green in the image. First, dihydroxyacetone phosphate (or glycerone phosphate) from glycolysis is used by the cytosolic enzyme glycerol-3-phosphate dehydrogenase [NAD(+)] to synthesize sn-glycerol 3-phosphate. Second, the mitochondrial outer membrane enzyme glycerol-3-phosphate acyltransferase esterifies an acyl-group to the sn-1 position of sn-glycerol 3-phosphate to form 1-acyl-sn-glycerol 3-phosphate (lysophosphatidic acid or LPA). Third, the enzyme 1-acyl-sn-glycerol-3-phosphate acyltransferase converts LPA into phosphatidic acid (PA or 1,2-diacyl-sn-glycerol 3-phosphate) by esterifying an acyl-group to the sn-2 position of the glycerol backbone. PA is then transferred to the inner mitochondrial membrane to continue cardiolipin synthesis. Fourth, magnesium-dependent phosphatidate cytidylyltransferase catalyzes the conversion of PA into CDP-diacylglycerol. Fifth, CDP-diacylglycerol--glycerol-3-phosphate 3-phosphatidyltransferase synthesizes phosphatidylglycerophosphate (PGP). Sixth, phosphatidylglycerophosphatase and protein-tyrosine phosphatase dephosphorylates PGP to form phosphatidylglycerol (PG). Last, cardiolipin synthase catalyzes the synthesis of cardiolipin by transferring a phosphatidyl group from a second CDP-diacylglycerol to PG. It requires a divalent metal cation cofactor.

## References
PMID 15057822, PMID 22673903, PMID 15489334, PMID 15632090